Chlorocyclohexane and chlorobenzene degradation in Brucella suis VBI22
Subsystem of Path2Models BMID000000140389, a genome-scale metabolic model of Brucella suis VBI22. It holds 3 reactions and 4 genes.
The model assigns no subsystems; reactions are grouped by the KEGG pathway of their KEGG reaction, so a group may be only a fragment of its pathway. Arrows are two-way because the pipeline did not curate directions.

1. Chloroacetic acid halidohydrolase, EC 3.8.1.10, 3.8.1.2, 3.8.1.3, 3.8.1.9
   H(+) + glycolate + Cl(-) <=> chloroacetate + H2O  (intracellular)
   Genes: BSVBI22_A0493 or BSVBI22_A0561 or MetaCyc_GJTI_567_MONOMER

2. 2-Chloro-2,5-dihydro-5-oxofuran-2-acetate lyase (decyclizing), EC 5.5.1.7
   H(+) + 3-chloro-cis,cis-muconate(2-) <=> (2-chloro-5-oxo-2,5-dihydro-2-furyl)acetate  (intracellular)
   Genes: MetaCyc_GJTI_241_MONOMER

3. R04258, EC 1.13.11.1
   2 H(+) + 3-chloro-cis,cis-muconate(2-) <=> 4-chlorocatechol + dioxygen  (intracellular)